Alanine, aspartate and glutamate metabolism in Acetohalobium arabaticum DSM 5501
Subsystem of KBase model GCF_000144695.1, a genome-scale metabolic model of Acetohalobium arabaticum DSM 5501. It holds 11 reactions and 15 genes.
The model file names no subsystems; reactions are grouped by the subsystem or pathway that their identifiers have in BiGG, VMH, KEGG or MetaCyc, so a group may be only a fragment of its pathway.

- H2O + O2 + L-Aspartate -> NH3 + H2O2 + Oxaloacetate in the cytosol. L-Aspartic acid:oxygen oxidoreductase (deaminating) (EC 1.4.3.16, 1.4.3.2), encoded by acear_RS05675.
- 2-Oxoglutarate + L-Aspartate <-> L-Glutamate + Oxaloacetate in the cytosol. L-Aspartate:2-oxoglutarate aminotransferase (EC 2.6.1.1), encoded by acear_RS07715 and acear_RS06290 and acear_RS07740 and acear_RS09625.
- L-Glutamine + D-fructose-6-phosphate <-> L-Glutamate + D-Glucosamine phosphate in the cytosol. L-glutamine:D-fructose-6-phosphate isomerase (deaminating) (EC 2.6.1.16), encoded by acear_RS10690.
- ATP + NH3 + L-Glutamate -> ADP + Phosphate + L-Glutamine + H+ in the cytosol. L-Glutamate:ammonia ligase (ADP-forming) (EC 6.3.1.2), encoded by acear_RS11420 and acear_RS09400.
- H2O + ATP + L-Aspartate + L-Glutamine -> PPi + AMP + L-Glutamate + 2 H+ + L-Asparagine in the cytosol. L-aspartate:L-glutamine amido-ligase (AMP-forming) (EC 6.3.5.4), encoded by acear_RS09410.
- H2O + NADP + L-Glutamate <-> NADPH + NH3 + 2-Oxoglutarate + H+ in the cytosol. L-Glutamate:NADP+ oxidoreductase (deaminating) (EC 1.4.1.3, 1.4.1.4), encoded by acear_RS00355.
- NADP + 2 L-Glutamate <-> NADPH + 2-Oxoglutarate + L-Glutamine + H+ in the cytosol. L-Glutamate:NADP+ oxidoreductase (transaminating) (EC 1.4.1.13), encoded by acear_RS09380 and acear_RS00365.
- ATP + L-Aspartate + Citrulline <-> PPi + AMP + 2 H+ + L-Argininosuccinate in the cytosol. L-Citrulline:L-aspartate ligase (AMP-forming) (EC 6.3.4.5), encoded by acear_RS07900.
- L-Argininosuccinate <-> L-Arginine + Fumarate in the cytosol. 2-(Nomega-L-arginino)succinate arginine-lyase (fumarate-forming) (EC 4.3.2.1), encoded by acear_RS07890.
- L-Aspartate <-> NH3 + Fumarate in the cytosol. L-Aspartate ammonia-lyase (EC 3.5.1.38, 4.3.1.1), encoded by acear_RS02815.
- NADH + NH3 + Pyruvate + H+ -> H2O + NAD + L-Alanine in the cytosol. L-Alanine:NAD+ oxidoreductase (deaminating) (EC 1.4.1.1), no gene assigned.

Genes: acear_RS05675, acear_RS09410, acear_RS07890, acear_RS10690, acear_RS11420, acear_RS09400, acear_RS00355, acear_RS07715, acear_RS06290, acear_RS07740, acear_RS09625, acear_RS07900, acear_RS09380, acear_RS00365, acear_RS02815